SGB_010 (petemeng/metagenomics-best-practices): adenosine deoxyribonucleotides de novo biosynthesis
Organism: an organism or community that the file does not name
17 reactions and 1 gene.

1. ATP:2'-deoxy-5-hydroxymethylcytidine-5'-diphosphate phosphotransferase, EC 2.7.4.6
   ATP + 2'-Deoxy-5-hydroxymethylcytidine-5'-diphosphate ⇌ ADP + 2'-Deoxy-5-hydroxymethylcytidine-5'-triphosphate  (cytosol)
   Genes: SGB_010__k141_33110_53

2. ATP:UDP phosphotransferase, EC 2.7.4.6
   ATP + UDP ⇌ ADP + UTP  (cytosol)
   Genes: SGB_010__k141_33110_53

3. ATP:GDP phosphotransferase, EC 2.7.4.6
   ATP + GDP ⇌ ADP + GTP  (cytosol)
   Genes: SGB_010__k141_33110_53

4. ATP:nucleoside-diphosphate phosphotransferase, EC 2.7.4.6
   ATP + NDP ⇌ ADP + NTP  (cytosol)
   Genes: SGB_010__k141_33110_53

5. ATP:CDP phosphotransferase, EC 2.7.4.6
   ATP + CDP ⇌ ADP + CTP  (cytosol)
   Genes: SGB_010__k141_33110_53

6. ATP:IDP phosphotransferase, EC 2.7.4.6
   ATP + IDP ⇌ ADP + ITP  (cytosol)
   Genes: SGB_010__k141_33110_53

7. ATP:dTDP phosphotransferase, EC 2.7.4.6
   ATP + dTDP ⇌ ADP + TTP  (cytosol)
   Genes: SGB_010__k141_33110_53

8. ATP:dIDP phosphotransferase, EC 2.7.4.6
   ATP + dIDP ⇌ ADP + dITP  (cytosol)
   Genes: SGB_010__k141_33110_53

9. ATP:dADP phosphotransferase, EC 2.7.4.6
   ATP + dADP ⇌ ADP + dATP  (cytosol)
   Genes: SGB_010__k141_33110_53

10. ATP:dGDP phosphotransferase, EC 2.7.4.6
   ATP + dGDP ⇌ ADP + dGTP  (cytosol)
   Genes: SGB_010__k141_33110_53

11. ATP:dCDP phosphotransferase, EC 2.7.4.6
   ATP + dCDP ⇌ ADP + dCTP  (cytosol)
   Genes: SGB_010__k141_33110_53

12. ATP:dUDP phosphotransferase, EC 2.7.4.6
   ATP + dUDP ⇌ ADP + dUTP  (cytosol)
   Genes: SGB_010__k141_33110_53

13. 2'-Deoxyadenosine 5'-diphosphate:oxidized-thioredoxin 2'-oxidoreductase, EC 1.17.4.1
   ADP + trdrd → H2O + dADP + trdox  (cytosol)

14. 2'-Deoxyribonucleoside diphosphate:oxidized-thioredoxin 2'-oxidoreductase, EC 1.17.4.1
   H2O + trdox + 2'-Deoxyribonucleoside diphosphate ⇌ trdrd + Ribonucleoside diphosphate  (cytosol)

15. 2'-Deoxyguanosine 5'-diphosphate:oxidized-thioredoxin 2'-oxidoreductase, EC 1.17.4.1
   GDP + trdrd → H2O + dGDP + trdox  (cytosol)

16. 2'-Deoxyuridine 5'-diphosphate:oxidized-thioredoxin 2'-oxidoreductase, EC 1.17.4.1
   UDP + trdrd → H2O + dUDP + trdox  (cytosol)

17. 2'-Deoxycytidine diphosphate:oxidized-thioredoxin 2'-oxidoreductase, EC 1.17.4.1
   CDP + trdrd → H2O + dCDP + trdox  (cytosol)